De Novo Triacylglycerol Biosynthesis TG(18:3(6Z,9Z,12Z)/20:4(8Z,11Z,14Z,17Z)/20:5(5Z,8Z,11Z,14Z,17Z)) (SMP0024685, PW025560)

Organism: Homo sapiens
Category: Metabolic

Summary
A triglyceride (TG, triacylglycerol, TAG, or triacylglyceride) is an ester derived from glycerol and three fatty acids. Triglycerides are the main constituents of body fat in humans and other animals, as well as vegetable fat. They are also present in the blood to enable the bidirectional transference of adipose fat and blood glucose from the liver, and are a major component of human skin oils. (Wikipedia) De novo biosynthesis of triglycerides is also known as the phosphatidic acid pathway, and it is mainly associated with the liver and adipose tissue. All membrane-localized enzymes are coloured dark green in the image. First, dihydroxyacetone phosphate (or glycerone phosphate) from glycolysis is used by the cytosolic enzyme glycerol-3-phosphate dehydrogenase [NAD(+)] to synthesize sn-glycerol 3-phosphate. Second, the mitochondrial outer membrane enzyme glycerol-3-phosphate acyltransferase esterifies an acyl-group to the sn-1 position of sn-glycerol 3-phosphate to form 1-acyl-sn-glycerol 3-phosphate (lysophosphatidic acid or LPA). The next three steps are localized to the endoplasmic reticulum membrane. The enzyme 1-acyl-sn-glycerol-3-phosphate acyltransferase converts LPA into phosphatidic acid (1,2-diacyl-sn-glycerol 3-phosphate) by esterifying an acyl-group to the sn-2 position of the glycerol backbone. Next, magnesium-dependent phosphatidate phosphatase catalyzes the conversion of phosphatidic acid into diacylglycerol. Last, the enzyme diacylglycerol O-acyltransferase synthesizes triacylglycerol from diacylglycerol and a fatty acyl-CoA.

Reactions and transport
1. NADH + Dihydroxyacetone phosphate + Hydrogen Ion => NAD + Glycerol 3-phosphate; catalyst: Glycerol-3-phosphate dehydrogenase [NAD(+)], cytoplasmic (GPD1)
2. gamma-Linolenoyl-CoA + Glycerol 3-phosphate => Coenzyme A + LPA(18:3(6Z,9Z,12Z)/0:0); catalyst: Glycerol-3-phosphate acyltransferase 1, mitochondrial (GPAM)
3. LPA(18:3(6Z,9Z,12Z)/0:0) + Eicosatetraenoyl-CoA => Coenzyme A + PA(18:3(6Z,9Z,12Z)/20:4(8Z,11Z,14Z,17Z)); catalyst: 1-acyl-sn-glycerol-3-phosphate acyltransferase alpha (AGPAT1)
4. Water + PA(18:3(6Z,9Z,12Z)/20:4(8Z,11Z,14Z,17Z)) => Phosphate + DG(18:3(6Z,9Z,12Z)/20:4(8Z,11Z,14Z,17Z)/0:0); catalyst: Phosphatidate phosphatase LPIN1 (LPIN1)
5. Eicosapentaenoyl-CoA + DG(18:3(6Z,9Z,12Z)/20:4(8Z,11Z,14Z,17Z)/0:0) => Coenzyme A + TG(18:3(6Z,9Z,12Z)/20:4(8Z,11Z,14Z,17Z)/20:5(5Z,8Z,11Z,14Z,17Z)); catalyst: Diacylglycerol O-acyltransferase 1 (DGAT1)

Linked pathways
Glycolysis via Dihydroxyacetone phosphate

Proteins
Glycerol-3-phosphate acyltransferase 1, mitochondrial (GPAM, Q9HCL2); Glycerol-3-phosphate dehydrogenase [NAD(+)], cytoplasmic (GPD1, P21695); 1-acyl-sn-glycerol-3-phosphate acyltransferase alpha (AGPAT1, Q99943); Diacylglycerol O-acyltransferase 1 (DGAT1, O75907); Phosphatidate phosphatase LPIN1 (LPIN1, Q14693)

Metabolites
Coenzyme A; DG(18:3(6Z,9Z,12Z)/20:4(8Z,11Z,14Z,17Z)/0:0); Dihydroxyacetone phosphate; Eicosapentaenoyl-CoA; Eicosatetraenoyl-CoA; Glycerol 3-phosphate; Hydrogen Ion; LPA(18:3(6Z,9Z,12Z)/0:0); NAD; NADH; PA(18:3(6Z,9Z,12Z)/20:4(8Z,11Z,14Z,17Z)); Phosphate; TG(18:3(6Z,9Z,12Z)/20:4(8Z,11Z,14Z,17Z)/20:5(5Z,8Z,11Z,14Z,17Z)); Water; gamma-Linolenoyl-CoA

References
PMID 18238778, PMID 21873652, PMID 16214399, PMID 8944226, PMID 24549054, PMID 7772607, PMID 14702039, PMID 17974005